Nucleotide metabolism in Homo sapiens (part 2 of 3)
Subsystem of ecModel (SysBioChalmers/EnzymeConstrained_humanModels), a genome-scale metabolic model of Homo sapiens. It holds 564 reactions and 160 genes.

179. (No5) (HMR_7725No5)
   9.6117e-07 prot_P21589 [extracellular] + pmet_HMR_7725 [lysosome] → Pi [lysosome] + thymidine [lysosome]
   Genes: NT5E

180. (No6) (HMR_7725No6)
   9.6117e-07 prot_Q969T7 [extracellular] + pmet_HMR_7725 [lysosome] → Pi [lysosome] + thymidine [lysosome]
   Genes: NT5C3B

181. (No7) (HMR_7725No7)
   9.6117e-07 prot_Q96P26 [extracellular] + pmet_HMR_7725 [lysosome] → Pi [lysosome] + thymidine [lysosome]
   Genes: NT5C1B

182. (No8) (HMR_7725No8)
   4.5687e-05 prot_Q9NPB1 [extracellular] + pmet_HMR_7725 [lysosome] → Pi [lysosome] + thymidine [lysosome]
   Genes: NT5M

183. (arm) (arm_HMR_7728)
   GMP + H2O → pmet_HMR_7728  (lysosome)
   Genes: NT5C2 or NT5C1A or NT5C3A or NT5C or NT5E or NT5C3B or NT5C1B or NT5M or NT5C1B-RDH14

184. (No1) (HMR_7728No1)
   9.6117e-07 prot_P49902 [extracellular] + pmet_HMR_7728 [lysosome] → guanosine [lysosome] + Pi [lysosome]
   Genes: NT5C2

185. (No2) (HMR_7728No2)
   9.6117e-07 prot_Q9BXI3 [extracellular] + pmet_HMR_7728 [lysosome] → guanosine [lysosome] + Pi [lysosome]
   Genes: NT5C1A

186. (No3) (HMR_7728No3)
   9.6117e-07 prot_Q9H0P0 [extracellular] + pmet_HMR_7728 [lysosome] → guanosine [lysosome] + Pi [lysosome]
   Genes: NT5C3A

187. (No4) (HMR_7728No4)
   2.8607e-07 prot_Q8TCD5 [extracellular] + pmet_HMR_7728 [lysosome] → guanosine [lysosome] + Pi [lysosome]
   Genes: NT5C

188. (No5) (HMR_7728No5)
   9.6117e-07 prot_P21589 [extracellular] + pmet_HMR_7728 [lysosome] → guanosine [lysosome] + Pi [lysosome]
   Genes: NT5E

189. (No6) (HMR_7728No6)
   9.6117e-07 prot_Q969T7 [extracellular] + pmet_HMR_7728 [lysosome] → guanosine [lysosome] + Pi [lysosome]
   Genes: NT5C3B

190. (No7) (HMR_7728No7)
   9.6117e-07 prot_Q96P26 [extracellular] + pmet_HMR_7728 [lysosome] → guanosine [lysosome] + Pi [lysosome]
   Genes: NT5C1B

191. (No8) (HMR_7728No8)
   2.8607e-07 prot_Q9NPB1 [extracellular] + pmet_HMR_7728 [lysosome] → guanosine [lysosome] + Pi [lysosome]
   Genes: NT5M

192. (No1) (HMR_7800No1)
   ADP [cytosol] + GDP [cytosol] + 3.5476e-07 prot_Q9Y6K8 [extracellular] → AMP [cytosol] + GTP [cytosol]
   Genes: AK5

193. (No1) (HMR_7801No1)
   ADP [mitochondria] + GDP [mitochondria] + 2.3742e-06 prot_Q9UIJ7 [extracellular] → AMP [mitochondria] + GTP [mitochondria]
   Genes: AK3

194. (No1) (HMR_7865No1)
   2 UDP [cytosol] + 1.4775e-06 prot_P30085 [extracellular] → UMP [cytosol] + UTP [cytosol]
   Genes: CMPK1

195. (No1) (HMR_7866No1)
   2 UDP [nucleus] + 1.4775e-06 prot_P30085 [extracellular] → UMP [nucleus] + UTP [nucleus]
   Genes: CMPK1

196. (reversible) (No1) (HMR_7864_REVNo1)
   CTP [nucleus] + UMP [nucleus] + 1.4775e-06 prot_P30085 [extracellular] → CDP [nucleus] + UDP [nucleus]
   Genes: CMPK1

197. (No1) (HMR_7864No1)
   CDP [nucleus] + UDP [nucleus] + 1.4775e-06 prot_P30085 [extracellular] → CTP [nucleus] + UMP [nucleus]
   Genes: CMPK1

198. (arm) (arm_HMR_7885)
   ADP + CTP → pmet_HMR_7885  (nucleus)
   Genes: NME1-NME2 or NME1 or NME2

199. (No1) (HMR_7885No1)
   1.213e-06 prot_P15531 [extracellular] + pmet_HMR_7885 [nucleus] → ATP [nucleus] + CDP [nucleus]
   Genes: NME1

200. (No1) (HMR_8449No1)
   CDP [nucleus] + dGDP [nucleus] + 1.4775e-06 prot_P30085 [extracellular] → CMP [nucleus] + dGTP [nucleus]
   Genes: CMPK1

201. (arm) (arm_HMR_7888)
   ADP + dGTP → pmet_HMR_7888  (nucleus)
   Genes: NME1-NME2 or NME1 or NME2

202. (No1) (HMR_7888No1)
   1.9841e-07 prot_P15531 [extracellular] + pmet_HMR_7888 [nucleus] → ATP [nucleus] + dGDP [nucleus]
   Genes: NME1

203. (No1) (HMR_7874No1)
   dGDP [nucleus] + UDP [nucleus] + 1.4775e-06 prot_P30085 [extracellular] → dGTP [nucleus] + UMP [nucleus]
   Genes: CMPK1

204. (reversible) (No1) (HMR_7874_REVNo1)
   dGTP [nucleus] + UMP [nucleus] + 1.4775e-06 prot_P30085 [extracellular] → dGDP [nucleus] + UDP [nucleus]
   Genes: CMPK1

205. (No1) (HMR_8451No1)
   dCDP [nucleus] + dGDP [nucleus] + 1.4775e-06 prot_P30085 [extracellular] → dCMP [nucleus] + dGTP [nucleus]
   Genes: CMPK1

206. (No1) (HMR_8478No1)
   ADP [nucleus] + dCMP [nucleus] + H+ [nucleus] + 8.5208e-05 prot_P27707 [extracellular] → ATP [nucleus] + deoxycytidine [nucleus]
   Genes: DCK

207. (No1) (HMR_8480No1)
   deoxycytidine [nucleus] + H2O [nucleus] + 2.8935e-07 prot_Q9GZX7 [extracellular] → deoxyuridine [nucleus] + NH3 [nucleus]
   Genes: AICDA

208. (reversible) (No1) (HMR_8478_REVNo1)
   ATP [nucleus] + deoxycytidine [nucleus] + 0.00069444 prot_P27707 [extracellular] → ADP [nucleus] + dCMP [nucleus] + H+ [nucleus]
   Genes: DCK

209. (No1) (HMR_8479No1)
   dCMP [nucleus] + H+ [nucleus] + UDP [nucleus] + 8.5208e-05 prot_P27707 [extracellular] → deoxycytidine [nucleus] + UTP [nucleus]
   Genes: DCK

210. (reversible) (No1) (HMR_8479_REVNo1)
   deoxycytidine [nucleus] + UTP [nucleus] + 0.0015518 prot_P27707 [extracellular] → dCMP [nucleus] + H+ [nucleus] + UDP [nucleus]
   Genes: DCK

211. (reversible) (No1) (HMR_8451_REVNo1)
   dCMP [nucleus] + dGTP [nucleus] + 3.8052e-06 prot_P30085 [extracellular] → dCDP [nucleus] + dGDP [nucleus]
   Genes: CMPK1

212. (No1) (HMR_7872No1)
   dCDP [nucleus] + UDP [nucleus] + 1.4775e-06 prot_P30085 [extracellular] → dCTP [nucleus] + UMP [nucleus]
   Genes: CMPK1

213. (arm) (arm_HMR_7891)
   ADP + dCTP → pmet_HMR_7891  (nucleus)
   Genes: NME1-NME2 or NME1 or NME2

214. (No1) (HMR_7891No1)
   1.9841e-07 prot_P15531 [extracellular] + pmet_HMR_7891 [nucleus] → ATP [nucleus] + dCDP [nucleus]
   Genes: NME1

215. (No1) (HMR_8453No1)
   2 dCDP [nucleus] + 1.4775e-06 prot_P30085 [extracellular] → dCMP [nucleus] + dCTP [nucleus]
   Genes: CMPK1

216. (reversible) (No1) (HMR_8453_REVNo1)
   dCMP [nucleus] + dCTP [nucleus] + 3.8052e-06 prot_P30085 [extracellular] → 2 dCDP [nucleus]
   Genes: CMPK1

217. (No1) (HMR_8455No1)
   dADP [nucleus] + dCDP [nucleus] + 1.4775e-06 prot_P30085 [extracellular] → dATP [nucleus] + dCMP [nucleus]
   Genes: CMPK1

218. (arm) (arm_HMR_7892)
   ADP + dATP → pmet_HMR_7892  (nucleus)
   Genes: NME1-NME2 or NME1 or NME2

219. (No1) (HMR_7892No1)
   1.9841e-07 prot_P15531 [extracellular] + pmet_HMR_7892 [nucleus] → ATP [nucleus] + dADP [nucleus]
   Genes: NME1

220. (No1) (HMR_7870No1)
   dADP [nucleus] + UDP [nucleus] + 1.4775e-06 prot_P30085 [extracellular] → dATP [nucleus] + UMP [nucleus]
   Genes: CMPK1

221. (reversible) (No1) (HMR_7870_REVNo1)
   dATP [nucleus] + UMP [nucleus] + 1.4775e-06 prot_P30085 [extracellular] → dADP [nucleus] + UDP [nucleus]
   Genes: CMPK1

222. (No1) (HMR_8470No1)
   CDP [nucleus] + dADP [nucleus] + 1.4775e-06 prot_P30085 [extracellular] → CMP [nucleus] + dATP [nucleus]
   Genes: CMPK1

223. (reversible) (No1) (HMR_8455_REVNo1)
   dATP [nucleus] + dCMP [nucleus] + 3.8052e-06 prot_P30085 [extracellular] → dADP [nucleus] + dCDP [nucleus]
   Genes: CMPK1

224. (reversible) (arm) (arm_HMR_7892_REV)
   ATP + dADP → pmet_HMR_7892_REV  (nucleus)
   Genes: NME1-NME2 or NME1 or NME2

225. (reversible) (No1) (HMR_7892_REVNo1)
   1.0522e-06 prot_P15531 [extracellular] + pmet_HMR_7892_REV [nucleus] → ADP [nucleus] + dATP [nucleus]
   Genes: NME1

226. (reversible) (No1) (HMR_8470_REVNo1)
   CMP [nucleus] + dATP [nucleus] + 2.1368e-06 prot_P30085 [extracellular] → CDP [nucleus] + dADP [nucleus]
   Genes: CMPK1

227. (No1) (HMR_8458No1)
   ADP [nucleus] + CDP [nucleus] + 1.4775e-06 prot_P30085 [extracellular] → ATP [nucleus] + CMP [nucleus]
   Genes: CMPK1

228. (No1) (HMR_8460No1)
   CDP [nucleus] + dCDP [nucleus] + 1.4775e-06 prot_P30085 [extracellular] → CTP [nucleus] + dCMP [nucleus]
   Genes: CMPK1

229. (reversible) (No1) (HMR_8460_REVNo1)
   CTP [nucleus] + dCMP [nucleus] + 3.8052e-06 prot_P30085 [extracellular] → CDP [nucleus] + dCDP [nucleus]
   Genes: CMPK1

230. (No1) (HMR_8464No1)
   CDP [nucleus] + GDP [nucleus] + 7.3099e-06 prot_P30085 [extracellular] → CMP [nucleus] + GTP [nucleus]
   Genes: CMPK1

231. (No1) (HMR_8466No1)
   2 CDP [nucleus] + 1.4775e-06 prot_P30085 [extracellular] → CMP [nucleus] + CTP [nucleus]
   Genes: CMPK1

232. (reversible) (No1) (HMR_8466_REVNo1)
   CMP [nucleus] + CTP [nucleus] + 2.1368e-06 prot_P30085 [extracellular] → 2 CDP [nucleus]
   Genes: CMPK1

233. (No1) (HMR_8468No1)
   CDP [nucleus] + UDP [nucleus] + 1.4775e-06 prot_P30085 [extracellular] → CMP [nucleus] + UTP [nucleus]
   Genes: CMPK1

234. (arm) (arm_HMR_7884)
   ADP + UTP → pmet_HMR_7884  (nucleus)
   Genes: NME1-NME2 or NME1 or NME2

235. (No1) (HMR_7884No1)
   1.9841e-07 prot_P15531 [extracellular] + pmet_HMR_7884 [nucleus] → ATP [nucleus] + UDP [nucleus]
   Genes: NME1

236. (No2) (HMR_7884No2)
   1.9841e-07 prot_P22392 [extracellular] + pmet_HMR_7884 [nucleus] → ATP [nucleus] + UDP [nucleus]
   Genes: NME2

237. (reversible) (No1) (HMR_7866_REVNo1)
   UMP [nucleus] + UTP [nucleus] + 1.4775e-06 prot_P30085 [extracellular] → 2 UDP [nucleus]
   Genes: CMPK1

238. (reversible) (No1) (HMR_8457_REVNo1)
   dCMP [nucleus] + UTP [nucleus] + 3.8052e-06 prot_P30085 [extracellular] → dCDP [nucleus] + UDP [nucleus]
   Genes: CMPK1

239. (No1) (HMR_8457No1)
   dCDP [nucleus] + UDP [nucleus] + 1.4775e-06 prot_P30085 [extracellular] → dCMP [nucleus] + UTP [nucleus]
   Genes: CMPK1

240. (reversible) (No1) (HMR_8459_REVNo1)
   ATP [nucleus] + dCMP [nucleus] + 3.8052e-06 prot_P30085 [extracellular] → ADP [nucleus] + dCDP [nucleus]
   Genes: CMPK1

241. (No1) (HMR_8459No1)
   ADP [nucleus] + dCDP [nucleus] + 1.4775e-06 prot_P30085 [extracellular] → ATP [nucleus] + dCMP [nucleus]
   Genes: CMPK1

242. (reversible) (No1) (HMR_8462_REVNo1)
   dCMP [nucleus] + GTP [nucleus] + 3.8052e-06 prot_P30085 [extracellular] → dCDP [nucleus] + GDP [nucleus]
   Genes: CMPK1

243. (No1) (HMR_8462No1)
   dCDP [nucleus] + GDP [nucleus] + 7.3099e-06 prot_P30085 [extracellular] → dCMP [nucleus] + GTP [nucleus]
   Genes: CMPK1

244. (No1) (HMR_8472No1)
   CDP [nucleus] + dCDP [nucleus] + 1.4775e-06 prot_P30085 [extracellular] → CMP [nucleus] + dCTP [nucleus]
   Genes: CMPK1

245. (reversible) (No1) (HMR_7872_REVNo1)
   dCTP [nucleus] + UMP [nucleus] + 1.4775e-06 prot_P30085 [extracellular] → dCDP [nucleus] + UDP [nucleus]
   Genes: CMPK1

246. (reversible) (arm) (arm_HMR_7891_REV)
   ATP + dCDP → pmet_HMR_7891_REV  (nucleus)
   Genes: NME1-NME2 or NME1 or NME2

247. (reversible) (No1) (HMR_7891_REVNo1)
   1.0522e-06 prot_P15531 [extracellular] + pmet_HMR_7891_REV [nucleus] → ADP [nucleus] + dCTP [nucleus]
   Genes: NME1

248. (reversible) (No1) (HMR_8472_REVNo1)
   CMP [nucleus] + dCTP [nucleus] + 2.1368e-06 prot_P30085 [extracellular] → CDP [nucleus] + dCDP [nucleus]
   Genes: CMPK1

249. (reversible) (arm) (arm_HMR_7885_REV)
   ATP + CDP → pmet_HMR_7885_REV  (nucleus)
   Genes: NME1-NME2 or NME1 or NME2

250. (reversible) (No1) (HMR_7885_REVNo1)
   1.0522e-06 prot_P15531 [extracellular] + pmet_HMR_7885_REV [nucleus] → ADP [nucleus] + CTP [nucleus]
   Genes: NME1

251. (reversible) (No2) (HMR_7885_REVNo2)
   1.0522e-06 prot_P22392 [extracellular] + pmet_HMR_7885_REV [nucleus] → ADP [nucleus] + CTP [nucleus]
   Genes: NME2

252. (reversible) (No2) (HMR_7891_REVNo2)
   1.0522e-06 prot_P22392 [extracellular] + pmet_HMR_7891_REV [nucleus] → ADP [nucleus] + dCTP [nucleus]
   Genes: NME2

253. (reversible) (No1) (HMR_8468_REVNo1)
   CMP [nucleus] + UTP [nucleus] + 2.1368e-06 prot_P30085 [extracellular] → CDP [nucleus] + UDP [nucleus]
   Genes: CMPK1

254. (reversible) (No2) (HMR_7892_REVNo2)
   1.0522e-06 prot_P22392 [extracellular] + pmet_HMR_7892_REV [nucleus] → ADP [nucleus] + dATP [nucleus]
   Genes: NME2

255. (reversible) (No1) (HMR_7868_REVNo1)
   GTP [nucleus] + UMP [nucleus] + 1.4775e-06 prot_P30085 [extracellular] → GDP [nucleus] + UDP [nucleus]
   Genes: CMPK1

256. (reversible) (No1) (HMR_7876_REVNo1)
   ATP [nucleus] + UMP [nucleus] + 1.4775e-06 prot_P30085 [extracellular] → ADP [nucleus] + UDP [nucleus]
   Genes: CMPK1

257. (No2) (HMR_7892No2)
   1.9841e-07 prot_P22392 [extracellular] + pmet_HMR_7892 [nucleus] → ATP [nucleus] + dADP [nucleus]
   Genes: NME2

258. (No2) (HMR_7891No2)
   1.9841e-07 prot_P22392 [extracellular] + pmet_HMR_7891 [nucleus] → ATP [nucleus] + dCDP [nucleus]
   Genes: NME2

259. (reversible) (arm) (arm_HMR_7888_REV)
   ATP + dGDP → pmet_HMR_7888_REV  (nucleus)
   Genes: NME1-NME2 or NME1 or NME2

260. (reversible) (No1) (HMR_7888_REVNo1)
   1.0522e-06 prot_P15531 [extracellular] + pmet_HMR_7888_REV [nucleus] → ADP [nucleus] + dGTP [nucleus]
   Genes: NME1

261. (reversible) (No1) (HMR_8449_REVNo1)
   CMP [nucleus] + dGTP [nucleus] + 2.1368e-06 prot_P30085 [extracellular] → CDP [nucleus] + dGDP [nucleus]
   Genes: CMPK1

262. (reversible) (No2) (HMR_7888_REVNo2)
   1.0522e-06 prot_P22392 [extracellular] + pmet_HMR_7888_REV [nucleus] → ADP [nucleus] + dGTP [nucleus]
   Genes: NME2

263. (No2) (HMR_7888No2)
   1.9841e-07 prot_P22392 [extracellular] + pmet_HMR_7888 [nucleus] → ATP [nucleus] + dGDP [nucleus]
   Genes: NME2

264. (No2) (HMR_7885No2)
   1.213e-06 prot_P22392 [extracellular] + pmet_HMR_7885 [nucleus] → ATP [nucleus] + CDP [nucleus]
   Genes: NME2

265. (No1) (HMR_7867No1)
   GDP [cytosol] + UDP [cytosol] + 7.3099e-06 prot_P30085 [extracellular] → GTP [cytosol] + UMP [cytosol]
   Genes: CMPK1

266. (No1) (HMR_7868No1)
   GDP [nucleus] + UDP [nucleus] + 7.3099e-06 prot_P30085 [extracellular] → GTP [nucleus] + UMP [nucleus]
   Genes: CMPK1

267. (No1) (HMR_7875No1)
   ADP [mitochondria] + UDP [mitochondria] + 1.4775e-06 prot_Q5EBM0 [extracellular] → ATP [mitochondria] + UMP [mitochondria]
   Genes: CMPK2

268. (arm) (arm_HMR_7717)
   H2O + UMP → pmet_HMR_7717  (mitochondria)
   Genes: NT5C2 or NT5C1A or NT5C3A or NT5C or NT5E or NT5C3B or NT5C1B or NT5M or NT5C1B-RDH14

269. (No1) (HMR_7717No1)
   9.6117e-07 prot_P49902 [extracellular] + pmet_HMR_7717 [mitochondria] → Pi [mitochondria] + uridine [mitochondria]
   Genes: NT5C2

270. (No2) (HMR_7717No2)
   9.6117e-07 prot_Q9BXI3 [extracellular] + pmet_HMR_7717 [mitochondria] → Pi [mitochondria] + uridine [mitochondria]
   Genes: NT5C1A

271. (No3) (HMR_7717No3)
   9.6117e-07 prot_Q9H0P0 [extracellular] + pmet_HMR_7717 [mitochondria] → Pi [mitochondria] + uridine [mitochondria]
   Genes: NT5C3A

272. (No4) (HMR_7717No4)
   2.8607e-07 prot_Q8TCD5 [extracellular] + pmet_HMR_7717 [mitochondria] → Pi [mitochondria] + uridine [mitochondria]
   Genes: NT5C

273. (No5) (HMR_7717No5)
   9.6117e-07 prot_P21589 [extracellular] + pmet_HMR_7717 [mitochondria] → Pi [mitochondria] + uridine [mitochondria]
   Genes: NT5E

274. (No6) (HMR_7717No6)
   9.6117e-07 prot_Q969T7 [extracellular] + pmet_HMR_7717 [mitochondria] → Pi [mitochondria] + uridine [mitochondria]
   Genes: NT5C3B

275. (No7) (HMR_7717No7)
   9.6117e-07 prot_Q96P26 [extracellular] + pmet_HMR_7717 [mitochondria] → Pi [mitochondria] + uridine [mitochondria]
   Genes: NT5C1B

276. (No8) (HMR_7717No8)
   2.8607e-07 prot_Q9NPB1 [extracellular] + pmet_HMR_7717 [mitochondria] → Pi [mitochondria] + uridine [mitochondria]
   Genes: NT5M

277. (reversible) (No1) (HMR_7875_REVNo1)
   ATP [mitochondria] + UMP [mitochondria] + 1.4775e-06 prot_Q5EBM0 [extracellular] → ADP [mitochondria] + UDP [mitochondria]
   Genes: CMPK2

278. (No1) (HMR_7876No1)
   ADP [nucleus] + UDP [nucleus] + 1.4775e-06 prot_P30085 [extracellular] → ATP [nucleus] + UMP [nucleus]
   Genes: CMPK1

279. (arm) (arm_HMR_7882)
   ADP + GTP → pmet_HMR_7882  (nucleus)
   Genes: NME1-NME2 or NME1 or NME2

280. (No1) (HMR_7882No1)
   5.623e-06 prot_P15531 [extracellular] + pmet_HMR_7882 [nucleus] → ATP [nucleus] + GDP [nucleus]
   Genes: NME1

281. (No2) (HMR_7882No2)
   5.623e-06 prot_P22392 [extracellular] + pmet_HMR_7882 [nucleus] → ATP [nucleus] + GDP [nucleus]
   Genes: NME2

282. (arm) (arm_HMR_8083)
   cGMP + H2O → pmet_HMR_8083  (nucleus)
   Genes: PDE4A or PDE8A or PDE6C or PDE4C or ENSG00000112541 or PDE8B or PDE4D or PDE1A or PDE1B or PDE11A or PDE6A or PDE6B or IL18BP or PDE5A or PDE6H or PDE3B or PDE1C or PDE6D or PDE9A or PDE7B or PDE3A or PDE4B or PDE6G or PDE2A or PDE7A

283. (No1) (HMR_8083No1)
   0.00023343 prot_P27815 [extracellular] + pmet_HMR_8083 [nucleus] → GMP [nucleus] + H+ [nucleus]
   Genes: PDE4A

284. (No2) (HMR_8083No2)
   0.00023343 prot_O60658 [extracellular] + pmet_HMR_8083 [nucleus] → GMP [nucleus] + H+ [nucleus]
   Genes: PDE8A

285. (No3) (HMR_8083No3)
   0.00012626 prot_P51160 [extracellular] + pmet_HMR_8083 [nucleus] → GMP [nucleus] + H+ [nucleus]
   Genes: PDE6C

286. (No4) (HMR_8083No4)
   0.00023343 prot_Q08493 [extracellular] + pmet_HMR_8083 [nucleus] → GMP [nucleus] + H+ [nucleus]
   Genes: PDE4C

287. (No5) (HMR_8083No5)
   0.00012626 prot_Q9Y233 [extracellular] + pmet_HMR_8083 [nucleus] → GMP [nucleus] + H+ [nucleus]
   Genes: ENSG00000112541

288. (No6) (HMR_8083No6)
   0.00023343 prot_O95263 [extracellular] + pmet_HMR_8083 [nucleus] → GMP [nucleus] + H+ [nucleus]
   Genes: PDE8B

289. (No7) (HMR_8083No7)
   0.00023343 prot_Q08499 [extracellular] + pmet_HMR_8083 [nucleus] → GMP [nucleus] + H+ [nucleus]
   Genes: PDE4D

290. (No8) (HMR_8083No8)
   4.1646e-07 prot_P54750 [extracellular] + pmet_HMR_8083 [nucleus] → GMP [nucleus] + H+ [nucleus]
   Genes: PDE1A

291. (No9) (HMR_8083No9)
   4.1646e-07 prot_Q01064 [extracellular] + pmet_HMR_8083 [nucleus] → GMP [nucleus] + H+ [nucleus]
   Genes: PDE1B

292. (No10) (HMR_8083No10)
   0.00012626 prot_Q9HCR9 [extracellular] + pmet_HMR_8083 [nucleus] → GMP [nucleus] + H+ [nucleus]
   Genes: PDE11A

293. (No11) (HMR_8083No11)
   0.00012626 prot_P16499 [extracellular] + pmet_HMR_8083 [nucleus] → GMP [nucleus] + H+ [nucleus]
   Genes: PDE6A

294. (No12) (HMR_8083No12)
   0.00012626 prot_P35913 [extracellular] + pmet_HMR_8083 [nucleus] → GMP [nucleus] + H+ [nucleus]
   Genes: PDE6B

295. (No13) (HMR_8083No13)
   0.00012626 prot_O95998 [extracellular] + pmet_HMR_8083 [nucleus] → GMP [nucleus] + H+ [nucleus]
   Genes: IL18BP

296. (No14) (HMR_8083No14)
   0.00012626 prot_O76074 [extracellular] + pmet_HMR_8083 [nucleus] → GMP [nucleus] + H+ [nucleus]
   Genes: PDE5A

297. (No15) (HMR_8083No15)
   0.00012626 prot_Q13956 [extracellular] + pmet_HMR_8083 [nucleus] → GMP [nucleus] + H+ [nucleus]
   Genes: PDE6H

298. (No16) (HMR_8083No16)
   4.1646e-07 prot_Q13370 [extracellular] + pmet_HMR_8083 [nucleus] → GMP [nucleus] + H+ [nucleus]
   Genes: PDE3B

299. (No17) (HMR_8083No17)
   4.1646e-07 prot_Q14123 [extracellular] + pmet_HMR_8083 [nucleus] → GMP [nucleus] + H+ [nucleus]
   Genes: PDE1C

300. (No18) (HMR_8083No18)
   0.00012626 prot_O43924 [extracellular] + pmet_HMR_8083 [nucleus] → GMP [nucleus] + H+ [nucleus]
   Genes: PDE6D

301. (No19) (HMR_8083No19)
   0.00012626 prot_O76083 [extracellular] + pmet_HMR_8083 [nucleus] → GMP [nucleus] + H+ [nucleus]
   Genes: PDE9A

302. (No20) (HMR_8083No20)
   0.00023343 prot_Q9NP56 [extracellular] + pmet_HMR_8083 [nucleus] → GMP [nucleus] + H+ [nucleus]
   Genes: PDE7B

303. (No21) (HMR_8083No21)
   4.1646e-07 prot_Q14432 [extracellular] + pmet_HMR_8083 [nucleus] → GMP [nucleus] + H+ [nucleus]
   Genes: PDE3A

304. (No22) (HMR_8083No22)
   0.00023343 prot_Q07343 [extracellular] + pmet_HMR_8083 [nucleus] → GMP [nucleus] + H+ [nucleus]
   Genes: PDE4B

305. (No23) (HMR_8083No23)
   0.00012626 prot_P18545 [extracellular] + pmet_HMR_8083 [nucleus] → GMP [nucleus] + H+ [nucleus]
   Genes: PDE6G

306. (No24) (HMR_8083No24)
   4.1646e-07 prot_O00408 [extracellular] + pmet_HMR_8083 [nucleus] → GMP [nucleus] + H+ [nucleus]
   Genes: PDE2A

307. (No25) (HMR_8083No25)
   0.00023343 prot_Q13946 [extracellular] + pmet_HMR_8083 [nucleus] → GMP [nucleus] + H+ [nucleus]
   Genes: PDE7A

308. (arm) (arm_HMR_8085)
   cGMP + H2O → pmet_HMR_8085  (Golgi apparatus)
   Genes: PDE4A or PDE8A or PDE6C or PDE4C or ENSG00000112541 or PDE8B or PDE4D or PDE1A or PDE1B or PDE11A or PDE6A or PDE6B or IL18BP or PDE5A or PDE6H or PDE3B or PDE1C or PDE6D or PDE9A or PDE7B or PDE3A or PDE4B or PDE6G or PDE2A or PDE7A

309. (No1) (HMR_8085No1)
   0.00023343 prot_P27815 [extracellular] + pmet_HMR_8085 [Golgi apparatus] → GMP [Golgi apparatus] + H+ [Golgi apparatus]
   Genes: PDE4A

310. (No2) (HMR_8085No2)
   0.00023343 prot_O60658 [extracellular] + pmet_HMR_8085 [Golgi apparatus] → GMP [Golgi apparatus] + H+ [Golgi apparatus]
   Genes: PDE8A

311. (No3) (HMR_8085No3)
   0.00012626 prot_P51160 [extracellular] + pmet_HMR_8085 [Golgi apparatus] → GMP [Golgi apparatus] + H+ [Golgi apparatus]
   Genes: PDE6C

312. (No4) (HMR_8085No4)
   0.00023343 prot_Q08493 [extracellular] + pmet_HMR_8085 [Golgi apparatus] → GMP [Golgi apparatus] + H+ [Golgi apparatus]
   Genes: PDE4C

313. (No5) (HMR_8085No5)
   0.00012626 prot_Q9Y233 [extracellular] + pmet_HMR_8085 [Golgi apparatus] → GMP [Golgi apparatus] + H+ [Golgi apparatus]
   Genes: ENSG00000112541

314. (No6) (HMR_8085No6)
   0.00023343 prot_O95263 [extracellular] + pmet_HMR_8085 [Golgi apparatus] → GMP [Golgi apparatus] + H+ [Golgi apparatus]
   Genes: PDE8B

315. (No7) (HMR_8085No7)
   0.00023343 prot_Q08499 [extracellular] + pmet_HMR_8085 [Golgi apparatus] → GMP [Golgi apparatus] + H+ [Golgi apparatus]
   Genes: PDE4D

316. (No8) (HMR_8085No8)
   4.1646e-07 prot_P54750 [extracellular] + pmet_HMR_8085 [Golgi apparatus] → GMP [Golgi apparatus] + H+ [Golgi apparatus]
   Genes: PDE1A

317. (No9) (HMR_8085No9)
   4.1646e-07 prot_Q01064 [extracellular] + pmet_HMR_8085 [Golgi apparatus] → GMP [Golgi apparatus] + H+ [Golgi apparatus]
   Genes: PDE1B

318. (No10) (HMR_8085No10)
   0.00012626 prot_Q9HCR9 [extracellular] + pmet_HMR_8085 [Golgi apparatus] → GMP [Golgi apparatus] + H+ [Golgi apparatus]
   Genes: PDE11A

319. (No11) (HMR_8085No11)
   0.00012626 prot_P16499 [extracellular] + pmet_HMR_8085 [Golgi apparatus] → GMP [Golgi apparatus] + H+ [Golgi apparatus]
   Genes: PDE6A

320. (No12) (HMR_8085No12)
   0.00012626 prot_P35913 [extracellular] + pmet_HMR_8085 [Golgi apparatus] → GMP [Golgi apparatus] + H+ [Golgi apparatus]
   Genes: PDE6B

321. (No13) (HMR_8085No13)
   0.00012626 prot_O95998 [extracellular] + pmet_HMR_8085 [Golgi apparatus] → GMP [Golgi apparatus] + H+ [Golgi apparatus]
   Genes: IL18BP

322. (No14) (HMR_8085No14)
   0.00012626 prot_O76074 [extracellular] + pmet_HMR_8085 [Golgi apparatus] → GMP [Golgi apparatus] + H+ [Golgi apparatus]
   Genes: PDE5A

323. (No15) (HMR_8085No15)
   0.00012626 prot_Q13956 [extracellular] + pmet_HMR_8085 [Golgi apparatus] → GMP [Golgi apparatus] + H+ [Golgi apparatus]
   Genes: PDE6H

324. (No16) (HMR_8085No16)
   4.1646e-07 prot_Q13370 [extracellular] + pmet_HMR_8085 [Golgi apparatus] → GMP [Golgi apparatus] + H+ [Golgi apparatus]
   Genes: PDE3B

325. (No17) (HMR_8085No17)
   4.1646e-07 prot_Q14123 [extracellular] + pmet_HMR_8085 [Golgi apparatus] → GMP [Golgi apparatus] + H+ [Golgi apparatus]
   Genes: PDE1C

326. (No18) (HMR_8085No18)
   0.00012626 prot_O43924 [extracellular] + pmet_HMR_8085 [Golgi apparatus] → GMP [Golgi apparatus] + H+ [Golgi apparatus]
   Genes: PDE6D

327. (No19) (HMR_8085No19)
   0.00012626 prot_O76083 [extracellular] + pmet_HMR_8085 [Golgi apparatus] → GMP [Golgi apparatus] + H+ [Golgi apparatus]
   Genes: PDE9A

328. (No20) (HMR_8085No20)
   0.00023343 prot_Q9NP56 [extracellular] + pmet_HMR_8085 [Golgi apparatus] → GMP [Golgi apparatus] + H+ [Golgi apparatus]
   Genes: PDE7B

329. (No21) (HMR_8085No21)
   4.1646e-07 prot_Q14432 [extracellular] + pmet_HMR_8085 [Golgi apparatus] → GMP [Golgi apparatus] + H+ [Golgi apparatus]
   Genes: PDE3A

330. (No22) (HMR_8085No22)
   0.00023343 prot_Q07343 [extracellular] + pmet_HMR_8085 [Golgi apparatus] → GMP [Golgi apparatus] + H+ [Golgi apparatus]
   Genes: PDE4B

331. (No23) (HMR_8085No23)
   0.00012626 prot_P18545 [extracellular] + pmet_HMR_8085 [Golgi apparatus] → GMP [Golgi apparatus] + H+ [Golgi apparatus]
   Genes: PDE6G

332. (No24) (HMR_8085No24)
   4.1646e-07 prot_O00408 [extracellular] + pmet_HMR_8085 [Golgi apparatus] → GMP [Golgi apparatus] + H+ [Golgi apparatus]
   Genes: PDE2A

333. (No25) (HMR_8085No25)
   0.00023343 prot_Q13946 [extracellular] + pmet_HMR_8085 [Golgi apparatus] → GMP [Golgi apparatus] + H+ [Golgi apparatus]
   Genes: PDE7A

334. (arm) (arm_HMR_8087)
   cAMP + H2O → pmet_HMR_8087  (Golgi apparatus)
   Genes: PDE4A or PDE8A or PDE6C or PDE4C or ENSG00000112541 or PDE8B or PDE4D or PDE1A or PDE1B or PDE11A or PDE6A or PDE6B or IL18BP or PDE5A or PDE6H or PDE3B or PDE1C or PDE6D or PDE9A or PDE7B or PDE3A or PDE4B or PDE6G or PDE2A or PDE7A

335. (No1) (HMR_8087No1)
   4.1459e-05 prot_P27815 [extracellular] + pmet_HMR_8087 [Golgi apparatus] → AMP [Golgi apparatus] + H+ [Golgi apparatus]
   Genes: PDE4A

336. (No2) (HMR_8087No2)
   4.1459e-05 prot_O60658 [extracellular] + pmet_HMR_8087 [Golgi apparatus] → AMP [Golgi apparatus] + H+ [Golgi apparatus]
   Genes: PDE8A

337. (No3) (HMR_8087No3)
   6.3131e-08 prot_P51160 [extracellular] + pmet_HMR_8087 [Golgi apparatus] → AMP [Golgi apparatus] + H+ [Golgi apparatus]
   Genes: PDE6C

338. (No4) (HMR_8087No4)
   4.1459e-05 prot_Q08493 [extracellular] + pmet_HMR_8087 [Golgi apparatus] → AMP [Golgi apparatus] + H+ [Golgi apparatus]
   Genes: PDE4C

339. (No5) (HMR_8087No5)
   4.8991e-07 prot_Q9Y233 [extracellular] + pmet_HMR_8087 [Golgi apparatus] → AMP [Golgi apparatus] + H+ [Golgi apparatus]
   Genes: ENSG00000112541

340. (No6) (HMR_8087No6)
   4.1459e-05 prot_O95263 [extracellular] + pmet_HMR_8087 [Golgi apparatus] → AMP [Golgi apparatus] + H+ [Golgi apparatus]
   Genes: PDE8B

341. (No7) (HMR_8087No7)
   4.1459e-05 prot_Q08499 [extracellular] + pmet_HMR_8087 [Golgi apparatus] → AMP [Golgi apparatus] + H+ [Golgi apparatus]
   Genes: PDE4D

342. (No8) (HMR_8087No8)
   4.8991e-07 prot_P54750 [extracellular] + pmet_HMR_8087 [Golgi apparatus] → AMP [Golgi apparatus] + H+ [Golgi apparatus]
   Genes: PDE1A

343. (No9) (HMR_8087No9)
   4.8991e-07 prot_Q01064 [extracellular] + pmet_HMR_8087 [Golgi apparatus] → AMP [Golgi apparatus] + H+ [Golgi apparatus]
   Genes: PDE1B

344. (No10) (HMR_8087No10)
   4.1459e-05 prot_Q9HCR9 [extracellular] + pmet_HMR_8087 [Golgi apparatus] → AMP [Golgi apparatus] + H+ [Golgi apparatus]
   Genes: PDE11A

345. (No11) (HMR_8087No11)
   6.3131e-08 prot_P16499 [extracellular] + pmet_HMR_8087 [Golgi apparatus] → AMP [Golgi apparatus] + H+ [Golgi apparatus]
   Genes: PDE6A

346. (No12) (HMR_8087No12)
   6.3131e-08 prot_P35913 [extracellular] + pmet_HMR_8087 [Golgi apparatus] → AMP [Golgi apparatus] + H+ [Golgi apparatus]
   Genes: PDE6B

347. (No13) (HMR_8087No13)
   4.1459e-05 prot_O95998 [extracellular] + pmet_HMR_8087 [Golgi apparatus] → AMP [Golgi apparatus] + H+ [Golgi apparatus]
   Genes: IL18BP

348. (No14) (HMR_8087No14)
   6.3131e-08 prot_O76074 [extracellular] + pmet_HMR_8087 [Golgi apparatus] → AMP [Golgi apparatus] + H+ [Golgi apparatus]
   Genes: PDE5A

349. (No15) (HMR_8087No15)
   6.3131e-08 prot_Q13956 [extracellular] + pmet_HMR_8087 [Golgi apparatus] → AMP [Golgi apparatus] + H+ [Golgi apparatus]
   Genes: PDE6H

350. (No16) (HMR_8087No16)
   4.8991e-07 prot_Q13370 [extracellular] + pmet_HMR_8087 [Golgi apparatus] → AMP [Golgi apparatus] + H+ [Golgi apparatus]
   Genes: PDE3B

351. (No17) (HMR_8087No17)
   4.8991e-07 prot_Q14123 [extracellular] + pmet_HMR_8087 [Golgi apparatus] → AMP [Golgi apparatus] + H+ [Golgi apparatus]
   Genes: PDE1C

352. (No18) (HMR_8087No18)
   4.1459e-05 prot_O43924 [extracellular] + pmet_HMR_8087 [Golgi apparatus] → AMP [Golgi apparatus] + H+ [Golgi apparatus]
   Genes: PDE6D

353. (No19) (HMR_8087No19)
   6.3131e-08 prot_O76083 [extracellular] + pmet_HMR_8087 [Golgi apparatus] → AMP [Golgi apparatus] + H+ [Golgi apparatus]
   Genes: PDE9A

354. (No20) (HMR_8087No20)
   4.1459e-05 prot_Q9NP56 [extracellular] + pmet_HMR_8087 [Golgi apparatus] → AMP [Golgi apparatus] + H+ [Golgi apparatus]
   Genes: PDE7B

355. (No21) (HMR_8087No21)
   4.8991e-07 prot_Q14432 [extracellular] + pmet_HMR_8087 [Golgi apparatus] → AMP [Golgi apparatus] + H+ [Golgi apparatus]
   Genes: PDE3A

356. (No22) (HMR_8087No22)
   4.1459e-05 prot_Q07343 [extracellular] + pmet_HMR_8087 [Golgi apparatus] → AMP [Golgi apparatus] + H+ [Golgi apparatus]
   Genes: PDE4B

357. (No23) (HMR_8087No23)
   6.3131e-08 prot_P18545 [extracellular] + pmet_HMR_8087 [Golgi apparatus] → AMP [Golgi apparatus] + H+ [Golgi apparatus]
   Genes: PDE6G

358. (No24) (HMR_8087No24)
   4.8991e-07 prot_O00408 [extracellular] + pmet_HMR_8087 [Golgi apparatus] → AMP [Golgi apparatus] + H+ [Golgi apparatus]
   Genes: PDE2A

359. (No25) (HMR_8087No25)
   4.1459e-05 prot_Q13946 [extracellular] + pmet_HMR_8087 [Golgi apparatus] → AMP [Golgi apparatus] + H+ [Golgi apparatus]
   Genes: PDE7A

360. (arm) (arm_HMR_8443)
   ADP-glucose + H2O → pmet_HMR_8443  (cytosol)
   Genes: NUDT5 or ADPRM or NUDT9

361. (No1) (HMR_8443No1)
   1.9984e-06 prot_Q9UKK9 [extracellular] + pmet_HMR_8443 [cytosol] → AMP [cytosol] + glucose-1-phosphate [cytosol] + 2 H+ [cytosol]
   Genes: NUDT5

362. (No2) (HMR_8443No2)
   1.298e-06 prot_Q3LIE5 [extracellular] + pmet_HMR_8443 [cytosol] → AMP [cytosol] + glucose-1-phosphate [cytosol] + 2 H+ [cytosol]
   Genes: ADPRM

363. (No3) (HMR_8443No3)
   3.0525e-05 prot_Q9BW91 [extracellular] + pmet_HMR_8443 [cytosol] → AMP [cytosol] + glucose-1-phosphate [cytosol] + 2 H+ [cytosol]
   Genes: NUDT9

364. (arm) (arm_HMR_8444)
   ADP-mannose + H2O → pmet_HMR_8444  (cytosol)
   Genes: NUDT5 or ADPRM or NUDT9

365. (No1) (HMR_8444No1)
   2.8345e-06 prot_Q9UKK9 [extracellular] + pmet_HMR_8444 [cytosol] → AMP [cytosol] + 2 H+ [cytosol] + mannose-1-phosphate [cytosol]
   Genes: NUDT5

366. (No2) (HMR_8444No2)
   1.1574e-06 prot_Q3LIE5 [extracellular] + pmet_HMR_8444 [cytosol] → AMP [cytosol] + 2 H+ [cytosol] + mannose-1-phosphate [cytosol]
   Genes: ADPRM

367. (No3) (HMR_8444No3)
   4.6296e-06 prot_Q9BW91 [extracellular] + pmet_HMR_8444 [cytosol] → AMP [cytosol] + 2 H+ [cytosol] + mannose-1-phosphate [cytosol]
   Genes: NUDT9

368. (arm) (arm_HMR_8445)
   ATP + cytidine → pmet_HMR_8445  (mitochondria)
   Genes: UCK1 or UCK2 or UCKL1

369. (No1) (HMR_8445No1)
   8.6806e-05 prot_Q9HA47 [extracellular] + pmet_HMR_8445 [mitochondria] → ADP [mitochondria] + CMP [mitochondria] + H+ [mitochondria]
   Genes: UCK1

370. (No2) (HMR_8445No2)
   8.6806e-05 prot_Q9BZX2 [extracellular] + pmet_HMR_8445 [mitochondria] → ADP [mitochondria] + CMP [mitochondria] + H+ [mitochondria]
   Genes: UCK2

371. (No3) (HMR_8445No3)
   8.6806e-05 prot_Q9NWZ5 [extracellular] + pmet_HMR_8445 [mitochondria] → ADP [mitochondria] + CMP [mitochondria] + H+ [mitochondria]
   Genes: UCKL1

372. (No1) (HMR_8446No1)
   cytidine [nucleus] + H2O [nucleus] + 5.787e-05 prot_Q9GZX7 [extracellular] → NH3 [nucleus] + uridine [nucleus]
   Genes: AICDA